Chlorocyclohexane and chlorobenzene degradation - Pseudarthrobacter sp. Fe7
KEGG pathway psfe00361
Organism: Pseudarthrobacter sp. Fe7 (Prokaryotes > Bacteria > Actinomycetota > Pseudarthrobacter)
The steps and any description are KEGG's general ones. This genome's genes are matched to them by orthology.
Only part of this genome's gene assignments is listed here.
Class: Metabolism > Xenobiotics biodegradation and metabolism

Reactions:
* Chloroacetic acid => Glycolate. Chloroacetic acid + H2O <=> Glycolate + Hydrochloric acid (R05287, EC 3.8.1.2). Catalysed by 2-haloacid dehalogenase: NG819_07535.
* 4-Chlorocatechol => 5-Chloro-2-hydroxymuconic semialdehyde. 4-Chlorocatechol + Oxygen <=> 5-Chloro-2-hydroxymuconic semialdehyde (R05406, EC 1.13.11.2). Catalysed by catechol 2,3-dioxygenase: NG819_11880.
